Inositol phosphate metabolism in Staphylococcus aureus M0077
Subsystem of AGORA2 Staphylococcus aureus M0077, a genome-scale metabolic model of Staphylococcus aureus M0077, version 2.01. It holds 3 reactions and 1 gene.

- H2O + 1D-myo-inositol 1-phosphate(2-) -> myo-inositol + phosphate in the cytosol. Myo-Inositol 1-Phosphatase (EC 3.1.3.25), encoded by UG1_RS12010.
- H2O + 1D-myo-inositol 3-phosphate(2-) -> myo-inositol + phosphate in the cytosol. Myo-Inositol 3-Phosphatase (EC 3.1.3.25), encoded by UG1_RS12010.
- H2O + 1D-myo-inositol 4-phosphate(2-) -> myo-inositol + phosphate in the cytosol. Myo-Inositol 4-Phosphatase (EC 3.1.3.25), encoded by UG1_RS12010.